One subsystem of 160.25 (emmamglass/PATHGENN), a genome-scale metabolic model of Treponema pallidum: 5 reactions and 5 genes.
The model file names no subsystems; reactions are grouped by the subsystem or pathway that their identifiers have in BiGG, VMH, KEGG or MetaCyc, so a group may be only a fragment of its pathway.
The model names genes by KEGG entries, such as kst:KSMBR1_4022. These are probably homologs, not this organism's own genes.

1. L-O-Phosphoserine phosphohydrolase, EC 3.1.3.3
   phosphoserine + H2O => L-Serine + Phosphate  (cytosol)
   Genes: kst:KSMBR1_4022

2. 5,10-Methylenetetrahydrofolate:glycine hydroxymethyltransferase, EC 2.1.2.1
   Tetrahydrofolate + L-Serine <=> Glycine + H2O + 5-10-Methylenetetrahydrofolate  (cytosol)
   Genes: fnc:HMPREF0946_01282 or tpw:TPANIC_0329

3. L-Serine Hydro-Lyase (Adding Hydrogen Sulfide, L-Cysteine-Forming), EC 4.2.1.22
   L-Serine + H+ + H2S <=> H2O + L-Cysteine  (cytosol)

4. Aspartate-Semialdehyde Dehydrogenase, EC 1.2.1.11
   4-Phospho-L-aspartate + NADPH + H+ <=> L-Aspartate4-semialdehyde + NADP + Phosphate  (cytosol)
   Genes: kci:CKCE_0405

5. Creatine amidinohydrolase, EC 3.5.3.3
   Creatine + H2O => Urea + Sarcosine  (cytosol)
   Genes: cter:A606_03785

Subsystem: Glycine, serine and threonine metabolism